Pathway: Glycerophospholipid metabolism - Exiguobacterium sp. Helios
KEGG pathway exh00564
Organism: Exiguobacterium sp. Helios (Prokaryotes > Bacteria > Bacilli > Exiguobacterium)
Derived from the reference map by orthology, which does not show that the pathway is active here.
Only part of this genome's gene assignments is listed here.
Class: Metabolism > Lipid metabolism

[Reactions]
* CDP-diacylglycerol => Phosphatidylserine. CDP-diacylglycerol + L-Serine <=> CMP + Phosphatidylserine (R01800, EC 2.7.8.8). Catalysed by CDP-diacylglycerol---serine O-phosphatidyltransferase: pssA (HNY42_05300).
* sn-Glycerol 1-phosphate => Heptaprenylglyceryl phosphate. sn-Glycerol 1-phosphate + all-trans-Heptaprenyl diphosphate <=> Heptaprenylglyceryl phosphate + Diphosphate (R12699, EC 2.5.1.-). Catalysed by heptaprenylglyceryl phosphate synthase: HNY42_03820.
* sn-Glycerol 3-phosphate => CDP-glycerol. CTP + sn-Glycerol 3-phosphate <=> Diphosphate + CDP-glycerol (R00856, EC 2.7.7.39). Catalysed by glycerol-3-phosphate cytidylyltransferase: tagD (HNY42_04475).
* sn-Glycerol 3-phosphate => 1-Acyl-sn-glycerol 3-phosphate. Acyl phosphate + sn-Glycerol 3-phosphate <=> 1-Acyl-sn-glycerol 3-phosphate + Orthophosphate (R12241, EC 2.3.1.275). Catalysed by acyl phosphate:glycerol-3-phosphate acyltransferase: plsY (HNY42_07315).
* CDP-diacylglycerol => Phosphatidylglycerophosphate. CDP-diacylglycerol + sn-Glycerol 3-phosphate <=> CMP + Phosphatidylglycerophosphate (R01801, EC 2.7.8.5). Catalysed by CDP-diacylglycerol---glycerol-3-phosphate 3-phosphatidyltransferase: pgsA (HNY42_06680).

[Modules complete in this genome]
* Phosphatidylethanolamine (PE) biosynthesis, PA => PS => PE (M00093)
